One subsystem of Lactobacillus plantarum strain Nizo1839 (Tjmoutinho/Lactobacillus), a genome-scale metabolic model of Lactiplantibacillus plantarum: 3 reactions and 4 genes.
The model file names no subsystems; reactions are grouped by the subsystem or pathway that their identifiers have in BiGG, VMH, KEGG or MetaCyc, so a group may be only a fragment of its pathway.

- H2O + H+ + 2-Phenylacetamide <=> NH3 + PACT in the cytosol. 2-phenylacetamide amidohydrolase (EC 3.5.1.4), encoded by 1590_._229_._peg_._3082.
- NAD + CoA + Acetaldehyde <=> NADH + Acetyl-CoA + H+ in the cytosol. acetaldehyde:NAD+ oxidoreductase (CoA-acetylating) (EC 1.2.1.10), encoded by 1590_._229_._peg_._2201 or 1590_._229_._peg_._2838.
- 2-Oxoglutarate + L-Phenylalanine <=> L-Glutamate + Phenylpyruvate in the cytosol. L-Phenylalanine:2-oxoglutarate aminotransferase (EC 2.6.1.1, 2.6.1.5, 2.6.1.57), encoded by 1590_._229_._peg_._1883.

Subsystem: Phenylalanine metabolism